One subsystem of Lreu_LR4 (Lactobacillus_reuteri_MM41A_GEM), a genome-scale metabolic model of Limosilactobacillus reuteri: 19 reactions and 24 genes.
The model file names no subsystems; reactions are grouped by the subsystem or pathway that their identifiers have in BiGG, VMH, KEGG or MetaCyc, so a group may be only a fragment of its pathway.

1. Alanyl tRNA synthetase, EC 6.1.1.7
   L-Alanine + ATP + TRNA(Ala) => L-Alanyl-tRNA(Ala) + AMP + H+ + Diphosphate  (cytosol)
   Genes: DKZ21_05305

2. Arginyl tRNA synthetase, EC 6.1.1.19
   L-Arginine + ATP + TRNA(Arg) => AMP + L-Arginyl-tRNA(Arg) + H+ + Diphosphate  (cytosol)
   Genes: DKZ21_07800

3. Asparaginyl tRNA synthetase, EC 6.1.1.22
   L-Asparagine + ATP + TRNA Asn C10H17O10PR2 => AMP + L-Asparaginyl-tRNA(Asn) + H+ + Diphosphate  (cytosol)
   Genes: DKZ21_08600 or lp_0956_missing

4. Aspartyl tRNA synthetase, EC 6.1.1.12, 6.1.1.23
   L-Aspartate + ATP + TRNA(Asp) => AMP + L-Aspartyl-tRNA(Asp) + H+ + Diphosphate  (cytosol)
   Genes: DKZ21_06770

5. Cysteinyl tRNA synthetase, EC 6.1.1.15, 6.1.1.16
   ATP + L-Cysteine + TRNA(Cys) => AMP + L-Cysteinyl-tRNA(Cys) + H+ + Diphosphate  (cytosol)
   Genes: DKZ21_04680

6. Glycyl tRNA synthetase, EC 6.1.1.14
   ATP + Glycine + TRNA(Gly) => AMP + Glycyl-tRNA(Gly) + H+ + Diphosphate  (cytosol)
   Genes: DKZ21_06690 and DKZ21_06695

7. Histidyl tRNA synthetase, EC 6.1.1.21
   ATP + L-Histidine + TRNA(His) => AMP + H+ + L-Histidyl-tRNA(His) + Diphosphate  (cytosol)
   Genes: lp_2561_missing or DKZ21_07320

8. Isoleucyl tRNA synthetase, EC 6.1.1.5
   ATP + L-Isoleucine + TRNA(Ile) => AMP + H+ + L-Isoleucyl-tRNA(Ile) + Diphosphate  (cytosol)
   Genes: DKZ21_02780

9. Leucyl tRNA synthetase, EC 6.1.1.4
   ATP + L-Leucine + TRNA(Leu) => AMP + H+ + L-Leucyl-tRNA(Leu) + Diphosphate  (cytosol)
   Genes: DKZ21_08360

10. Lysyl tRNA synthetase, EC 6.1.1.6
   ATP + L-Lysine + TRNA(Lys) => AMP + H+ + L-Lysine-tRNA (Lys) + Diphosphate  (cytosol)
   Genes: DKZ21_07625

11. Methionyl tRNA synthetase, EC 6.1.1.10
   ATP + L-Methionine + TRNA(Met) => AMP + H+ + L-Methionyl-tRNA (Met) + Diphosphate  (cytosol)
   Genes: DKZ21_06085

12. Methionyl tRNA formyltransferase, EC 2.1.2.9
   10-Formyltetrahydrofolate + L-Methionyl-tRNA (Met) => N-Formylmethionyl-tRNA + 5,6,7,8-Tetrahydrofolate  (cytosol)
   Genes: DKZ21_01495

13. Phenylalanyl tRNA synthetase, EC 6.1.1.20
   ATP + L-Phenylalanine + TRNA(Phe) => AMP + H+ + L-Phenylalanyl-tRNA(Phe) + Diphosphate  (cytosol)
   Genes: DKZ21_00955 and DKZ21_00960

14. Prolyl tRNA synthetase, EC 6.1.1.15
   ATP + L-Proline + TRNA(Pro) => AMP + H+ + Diphosphate + L-Prolyl-tRNA(Pro)  (cytosol)
   Genes: DKZ21_07885

15. Seryl tRNA synthetase, EC 6.1.1.11
   ATP + L-Serine + TRNA(Ser) => AMP + H+ + Diphosphate + L-Seryl-tRNA(Ser)  (cytosol)
   Genes: DKZ21_10080 or lp_0501_missing

16. Threonyl tRNA synthetase, EC 6.1.1.3
   ATP + L-Threonine + TRNA(Thr) => AMP + H+ + Diphosphate + L-Threonyl-tRNA(Thr)  (cytosol)
   Genes: DKZ21_07245

17. Tryptophanyl tRNA synthetase, EC 6.1.1.2
   ATP + TRNA(Trp) + L-Tryptophan => AMP + H+ + Diphosphate + L-Tryptophanyl-tRNA(Trp)  (cytosol)
   Genes: DKZ21_06055

18. Tyrosyl tRNA synthetase, EC 6.1.1.1
   ATP + TRNA(Tyr) + L-Tyrosine => AMP + H+ + Diphosphate + L-Tyrosyl-tRNA(Tyr)  (cytosol)
   Genes: DKZ21_06530

19. Valyl tRNA synthetase, EC 6.1.1.9
   ATP + TRNA(Val) + L-Valine => AMP + H+ + Diphosphate + L-Valyl-tRNA(Val)  (cytosol)
   Genes: DKZ21_10560

Subsystem: tRNA charging